MetaCyc:4-amino-2-methyl-5-diphosphomethylpyrimidine biosynthesis I in an organism or community that the file does not name
Subsystem of Model Exported from COBRA Toolbox (emilpaulitz/PCM), a genome-scale metabolic model of an organism or community that the file does not name. It holds 3 reactions and 1 gene.

reaction | equation | compartment | EC | gene rule | PMID
R03472: 5-amino-1-(5-phospho-D-ribosyl)imidazole formate-lyase (decarboxylating, 4-amino-2-methyl-5-phosphomethylpyrimidine-forming) | 5-Aminoimidazole ribonucleotide + S-Adenosylmethionine + 1.45132 prot_O82392 → Formate + L-Methionine + H+, proton + CO + 4-Amino-2-methyl-5-(phosphooxymethyl)pyrimidine + 5'-Deoxyadenosine | chloroplast | 4.1.99.17 | At2g29630 | -
R03472_REV: 5-amino-1-(5-phospho-D-ribosyl)imidazole formate-lyase (decarboxylating, 4-amino-2-methyl-5-phosphomethylpyrimidine-forming) (reversible) | Formate + L-Methionine + H+, proton + CO + 4-Amino-2-methyl-5-(phosphooxymethyl)pyrimidine + 5'-Deoxyadenosine + 0.991049 prot_O82392 → 5-Aminoimidazole ribonucleotide + S-Adenosylmethionine | chloroplast | 4.1.99.17 | At2g29630 | -
R04509: ATP:4-amino-2-methyl-5-phosphomethylpyrimidine phosphotransferase | Adenosine 5-triphosphate + 4-Amino-2-methyl-5-(phosphooxymethyl)pyrimidine + 0.448082 prot_standard → Adenosine 5-diphosphate + 2 H+, proton + 4-Amino-5-hydroxymethyl-2-methylpyrimidine diphosphate | chloroplast | 2.7.4.7 | - | -